One subsystem of 1122921.3 (emmamglass/ProbioticsAndWomensHealth), a genome-scale metabolic model of Paenibacillus massiliensis 2301065 = DSM 16942: 17 reactions and 18 genes.
The model file names no subsystems; reactions are grouped by the subsystem or pathway that their identifiers have in BiGG, VMH, KEGG or MetaCyc, so a group may be only a fragment of its pathway.
Identifiers like pvo:PVOR_27595 are KEGG genes, often of other species, which seem to stand in for this genome's matching genes.

1. (2R,3S)-3-isopropylmalate:NAD+ oxidoreductase, EC 1.1.1.85
   3-Isopropylmalate + NAD ⇌ 2-isopropyl-3-oxosuccinate + NADH + H+  (cytosol)
   Genes: pvo:PVOR_27595 or beo:BEH_13135

2. (S)-2-acetolactate pyruvate-lyase (carboxylating), EC 2.2.1.6, 4.1.3.18
   2 Pyruvate + H+ → CO2 + (2S)-2-hydroxy-2-methyl-3-oxobutanoate  (cytosol)
   Genes: paih:ASL14_04125 or pgm:PGRAT_07495 or ppoy:RE92_11295 or paea:R70723_16100

3. (R)-2,3-Dihydroxy-3-methylbutanoate:NADP+ oxidoreductase (isomerizing), EC 1.1.1.86
   NADPH + H+ + (2S)-2-hydroxy-2-methyl-3-oxobutanoate ⇌ (2R)-2,3-dihydroxy-3-methylbutanoate + NADP  (cytosol)
   Genes: pkb:B4V02_17790

4. (R)-2,3-Dihydroxy-3-methylbutanoate hydro-lyase, EC 4.2.1.9
   (2R)-2,3-dihydroxy-3-methylbutanoate → H2O + 3-Methyl-2-oxobutanoate  (cytosol)
   Genes: paih:ASL14_19415

5. 2-Isopropylmalate Synthase, EC 2.3.3.13, 4.1.3.12
   3-Methyl-2-oxobutanoate + H2O + Acetyl-CoA → 2-Isopropylmalate + CoA + H+  (cytosol)
   Genes: rto:RTO_21930 or cbe:Cbei_2175 or ckl:CKL_0047 or bhu:bhn_I2110 or rho:RHOM_13905 or ppm:PPSC2_09040 or sku:Sulku_2675

6. Isopropylmalate Isomerase, EC 4.2.1.33
   2-Isopropylmalate ⇌ H2O + 2-Isopropylmaleate  (cytosol)
   Genes: pbv:AR543_16200 or ppm:PPSC2_14220

7. Isopropylmalate Isomerase, EC 4.2.1.33
   3-Isopropylmalate ⇌ 2-Isopropylmaleate + H2O  (cytosol)
   Genes: pbv:AR543_16200 or ppm:PPSC2_14220

8. Valine--Pyruvate Aminotransferase, EC 2.6.1.66
   Pyruvate + L-Valine ⇌ L-Alanine + 3-Methyl-2-oxobutanoate  (cytosol)
   Genes: lrn:CMV25_06685

9. (S)-2-Acetolactate methylmutase, EC 1.1.1.86, 5.4.99.3
   (2S)-2-hydroxy-2-methyl-3-oxobutanoate ⇌ 2-Oxo-3-hydroxyisovalerate  (cytosol)
   Genes: pkb:B4V02_17790

10. (R)-2,3-Dihydroxy-3-methylbutanoate:NADP+ oxidoreductase, EC 1.1.1.86
   NADP + 2,3-Dihydroxy-isovalerate ⇌ NADPH + H+ + 2-Oxo-3-hydroxyisovalerate  (cytosol)
   Genes: pkb:B4V02_17790

11. (R)-2,3-Dihydroxy-3-methylpentanoate:NADP+ oxidoreductase, EC 1.1.1.86
   2,3-Dihydroxy-3-methylvalerate + NADP ⇌ NADPH + H+ + (R)-3-Hydroxy-3-methyl-2-oxopentanoate  (cytosol)
   Genes: pkb:B4V02_17790

12. (S)-2-Aceto-2-hydroxybutanoate:NADP+ oxidoreductase (isomerizing), EC 1.1.1.86, 5.4.99.3
   2-Aceto-2-hydroxybutanoate ⇌ (R)-3-Hydroxy-3-methyl-2-oxopentanoate  (cytosol)
   Genes: pkb:B4V02_17790

13. (R)-2-Methylmalate Hydro-Lyase, EC 4.2.1.35
   D-Citramalate ⇌ H2O + Citraconate  (cytosol)
   Genes: pbv:AR543_16200 or ppm:PPSC2_14220

14. 2-methylmaleate hydratase
   Citraconate + H2O ⇌ D-erythro-3-Methylmalate  (cytosol)
   Genes: pbv:AR543_16200 or ppm:PPSC2_14220

15. (2R,3S)-3-methylmalate:NAD+ oxidoreductase, EC 1.1.1.85
   D-erythro-3-Methylmalate + NAD → 2-Oxobutyrate + NADH + CO2  (cytosol)
   Genes: pvo:PVOR_27595 or beo:BEH_13135

16. Acetolactate Synthase, EC 2.2.1.6
   Pyruvate + H+ + 2-Oxobutyrate ⇌ CO2 + 2-Aceto-2-hydroxybutanoate  (cytosol)
   Genes: paih:ASL14_04125 or pgm:PGRAT_07495 or ppoy:RE92_11295 or paea:R70723_16100

17. Dihydroxy-Acid Dehydratase, EC 4.2.1.9
   2,3-Dihydroxy-3-methylvalerate → H2O + 3MOP  (cytosol)
   Genes: paih:ASL14_19415

Subsystem: Valine, leucine and isoleucine biosynthesis